Cardiolipin Biosynthesis CL(i-16:0/a-17:0/18:0/i-20:0) (PW578648)

Organism: Bos taurus
Category: Metabolic
Propagated by homology from PW374977

Reactions among these elements:
1. Dihydroxyacetone phosphate + NADH => Glycerol 3-phosphate + NAD; catalyst: Glycerol-3-phosphate dehydrogenase [NAD(+)], cytoplasmic (GPD1)

Proteins:
Glycerol-3-phosphate dehydrogenase [NAD(+)], cytoplasmic (GPD1, Q5EA88); Glycerol-3-phosphate dehydrogenase [NAD(+)], cytoplasmic (GPD1, Q2HJE6); Phosphatidate cytidylyltransferase 2 (CDS2, A0JNC1); CDP-diacylglycerol--glycerol-3-phosphate 3-phosphatidyltransferase, mitochondrial (PGS1, Q2KJ28); Glycerol-3-phosphate acyltransferase; 1-Acyl-sn-glycerol-3-phosphate acyltransferase epsilon; Phosphatidylglycerophosphatase and protein-tyrosine phosphatase 1; Cardiolipin synthase

Genes in the diagram:
GPAM, AGPAT4, PTPMT1, CRLS1

Metabolites:
Anteisoheptadecanoyl-CoA; CDP-DG(i-16:0/a-17:0); Coenzyme A; Cytidine monophosphate; Cytidine triphosphate; Dihydroxyacetone phosphate; Glycerol 3-phosphate; Hydrogen Ion; Isohexadecanoyl-CoA; NAD; NADH; PG(16:0/16:0); Phosphate; Pyrophosphate; Water

Description:
Cardiolipin (CL) is an important component of the inner mitochondrial membrane where it constitutes about 20% of the total lipid composition. It is essential for the optimal function of numerous enzymes that are involved in mitochondrial energy metabolism (Wikipedia). Cardiolipin biosynthesis occurs mainly in the mitochondria, but there also exists an alternative synthesis route for CDP-diacylglycerol that takes place in the endoplasmic reticulum. This second route may supplement this pathway. All membrane-localized enzymes are coloured dark green in the image. First, dihydroxyacetone phosphate (or glycerone phosphate) from glycolysis is used by the cytosolic enzyme glycerol-3-phosphate dehydrogenase [NAD(+)] to synthesize sn-glycerol 3-phosphate. Second, the mitochondrial outer membrane enzyme glycerol-3-phosphate acyltransferase esterifies an acyl-group to the sn-1 position of sn-glycerol 3-phosphate to form 1-acyl-sn-glycerol 3-phosphate (lysophosphatidic acid or LPA). Third, the enzyme 1-acyl-sn-glycerol-3-phosphate acyltransferase converts LPA into phosphatidic acid (PA or 1,2-diacyl-sn-glycerol 3-phosphate) by esterifying an acyl-group to the sn-2 position of the glycerol backbone. PA is then transferred to the inner mitochondrial membrane to continue cardiolipin synthesis. Fourth, magnesium-dependent phosphatidate cytidylyltransferase catalyzes the conversion of PA into CDP-diacylglycerol. Fifth, CDP-diacylglycerol--glycerol-3-phosphate 3-phosphatidyltransferase synthesizes phosphatidylglycerophosphate (PGP). Sixth, phosphatidylglycerophosphatase and protein-tyrosine phosphatase dephosphorylates PGP to form phosphatidylglycerol (PG). Last, cardiolipin synthase catalyzes the synthesis of cardiolipin by transferring a phosphatidyl group from a second CDP-diacylglycerol to PG. It requires a divalent metal cation cofactor.